GCA_042849935.1 (dienerlab/2026_strain_course): acyl-[acyl-carrier protein] thioesterase pathway
Organism: an organism or community that the file does not name
6 reactions and 2 genes.

- H2O + Dodecanoyl-ACP => H+ + ACP + ddca in the cytosol. Dodecanoyl-[acyl-carrier-protein] hydrolase (EC 3.1.2.21), encoded by BAABZL010000001_1_2815 or BAABZL010000001_1_5420.
- H2O + Decanoyl-ACP => H+ + ACP + Decanoate in the cytosol. fatty-acyl-ACP hydrolase (EC 3.1.2.14), no gene assigned.
- H2O + Myristoyl-ACP => H+ + ACP + Myristic acid in the cytosol. fatty-acyl-ACP hydrolase (EC 3.1.2.14), no gene assigned.
- H2O + Octanoyl-ACP => H+ + ACP + octanoate in the cytosol. fatty-acyl-ACP hydrolase (EC 3.1.2.14), no gene assigned.
- H2O + Octadecanoyl-ACP => H+ + ACP + ocdca in the cytosol. fatty-acyl-ACP hydrolase (EC 3.1.2.14), no gene assigned.
- H2O + Stearoyl-[acyl-carrier protein] => H+ + ACP + ocdca in the cytosol. RXN-9548 (EC 3.1.2.14), no gene assigned.

Genes: BAABZL010000001_1_2815, BAABZL010000001_1_5420